Reactions with no subsystem in Hoylesella timonensis 4401737 = DSM 22865 = JCM 15640
Subsystem of 1122992.3 (emmamglass/bacterialvaginosis_interactions), a genome-scale metabolic model of Hoylesella timonensis 4401737 = DSM 22865 = JCM 15640. It holds 122 reactions and 82 genes.
Gene identifiers with a prefix, such as xop:PXO_04446, appear to be sequence matches in KEGG and can belong to other species.

reaction | equation | compartment | EC | gene rule | PMID
rxn16221_c: CTP:tRNA cytidylyltransferase | CTP + tRNA with a 3' cytidine <=> tRNA with a 3' CC + PPi + H+ | cytosol | 2.7.7.72 | xop:PXO_04446 or jpo:G7058_11125 or fjo:Fjoh_4906 | -
rxn16223_c: ATP:tRNA adenylyltransferase | tRNA with a 3' CC + ATP <=> PPi + tRNA with a 3' CCA end + H+ | cytosol | 2.7.7.72 | xop:PXO_04446 or jpo:G7058_11125 or fjo:Fjoh_4906 | -
rxn16582_c: GDP-mannose:GlcA-beta-(1->2)-D-Man-alpha-(1->3)-D-Glc-beta-(1->4)-D-Glc-alpha-1-diphospho-ditrans,octacis-undecaprenol 4-beta-mannosyltransferase | D-GlcA-beta-(1->2)-D-Man-alpha-(1->3)-D-Glc-beta-(1->4)-D-Glc-alpha-1-diphospho-ditrans,octacis-undecaprenol + GDP-mannose <=> D-Man-beta-(1,4)- GlcA-beta-(1,2)-D-Man-alpha-(1,3)-D-Glc-beta-(1,4)-Glc-alpha-1-diphosphoundecaprenol + GDP | cytosol | 2.4.1.251 | mik:FOE78_04005 | -
rxn31312_c: 2-oxoglutarate synthase | Succinyl-CoA + CO2 + H+ + Reducedferredoxin <=> 2-Oxoglutarate + CoA + Oxidizedferredoxin | cytosol | 1.2.7.3 | peo:AS203_00305 or peo:AS203_00300 | -
rxn35454_c: (FeFe)-hydrogenase | 2 H+ + 2 Reducedferredoxin <=> 2 Oxidizedferredoxin + H2 | cytosol | 1.12.7.2, 1.12.99.- | vai:BU251_04515 or atm:ANT_22050 | -
rxn10580_c: nitrogenase | 8 ferredoxin (reduced) 2[4Fe-4S] + 32 H2O + 32 ATP + N2 <=> 8 ferredoxin (oxidized) 2[4Fe-4S] + 32 ADP + 32 Phosphate + 2 NH3 + 22 H+ + H2 | cytosol | - | - | -
rxn41598_c | 12 Reduced-ferredoxins + 40 H2O + 40 ATP + N2 <=> 12 Oxidized-ferredoxins + 40 ADP + 40 Phosphate + 2 NH3 + 26 H+ + 3 H2 | cytosol | 1.18.6.2 | - | -
rxn10562_c: indolepyruvate ferredoxin oxidoreductase (phenylpyvurate) | CoA + Phenylpyruvate + 2 ferredoxin (oxidized) 2[4Fe-4S] <=> CO2 + H+ + Phenylacetyl-CoA + 2 ferredoxin (reduced) 2[4Fe-4S] | cytosol | - | - | -
rxn31228_c: Alpha-Amylase, Amy3, Putative / 1,4-Alpha-D-Glucan Glucanohydrolase, Putative | Starch <=> Dextrin | cytosol | 3.2.1.1 | pdn:HMPREF9137_0727 or peo:AS203_02235 or ctak:4412677_01146 or gct:GC56T3_2854 or peo:AS203_00960 | -
rxn02875_c: N-Acetylmuramoyl-Ala amidohydrolase | N-Acetylmuramoyl-Ala + H2O <=> N-Acetyl-D-muramoate + L-Alanine | cytosol | 3.5.1.28 | pru:PRU_1285 or lpar:FAM21731_01288 or kzo:NCTC404_02059 or pep:AQ505_07115 or ssr:SALIVB_1124 or lagl:BEN83_03485 or asf:SFBM_0237 or lys:LBYS11_15145 | -
rxn35484_c: Selenocysteine reductase | Pyridoxine phosphate + Selenocysteine <=> Pyridoxal phosphate + L-Alanine + H+ + Selenide | cytosol | - | - | -
rxn30247_c: aminopeptidase (met-ala) | L-met-L-ala + H2O <=> L-Alanine + L-Methionine | cytosol | - | - | -
rxn30239_c: aminopeptidase (ala-his) | L-ala-L-his + H2O <=> L-Alanine + L-Histidine | cytosol | - | - | -
rxn30240_c: aminopeptidase (ala-leu) | L-ala-L-leu + H2O <=> L-Leucine + L-Alanine | cytosol | - | - | -
protein_rxn: Protein biosynthesis | 0.5 L-Alanine + 0.25 L-Arginine + 0.5 L-Asparagine + 0.5 L-Aspartate + 0.05 L-Cysteine + 0.25 L-Glutamine + 0.5 L-Glutamate + 0.5 Glycine + 0.05 L-Histidine + 0.5 L-Isoleucine + 0.5 L-Leucine + 0.5 L-Lysine + 0.25 L-Methionine + 0.5 L-Phenylalanine + 0.25 L-Proline + 0.5 L-Serine + 0.5 L-Threonine + 0.05 L-Tryptophan + 0.25 L-Tyrosine + 0.5 L-Valine + H2O + 20 ATP => Protein biosynthesis + 20 ADP + 20 Phosphate | cytosol | - | - | -
biomass_GmPos: Biomass Reaction | 0.4 Protein biosynthesis + 0.15 RNA transcription + 0.05 DNA replication + 0.05 Lipid + 0.2 Cell Wall polymer + 0.2 Cofactor Pool + 20 H2O + 20 ATP => Biomass + 20 ADP + 20 Phosphate | cytosol | - | - | -
rxn31528_c: Protein N6 Octanoyl Lysine Sulfur Sulfurtransferase | 2 S + S-Adenosyl-L-methionine + Protein N6-(octanoyl)lysine <=> 5'-Deoxyadenosine + Protein N6-(lipoyl)lysine + L-Methionine + H+ | cytosol | - | peo:AS203_11490 | -
rxn06418_c: Hydrogen selenide:NADP+ oxidoreductase | 3 H2O + 3 NADPH + Selenide <=> 3 NADP + 10 H+ + Selenite | cytosol | 1.8.1.2 | - | -
rxn26310_c: Pled | 2 GTP <=> cdiGMP + 2 PPi + 2 H+ | cytosol | 2.7.7.65 | gsb:GSUB_10625 or nam:NAMH_1049 or tjr:TherJR_1765 or pht:BLM14_10260 | -
rxn26073_c: Phosphodiesterase (Misleading) | H2O + cdiGMP <=> 5'-Phosphoguanylyl(3'->5')guanosine + H+ | cytosol | 3.1.4.52 | vcl:VCLMA_A1440 | -
rxn06522_c: Monocarboxylic acid amide amidohydrolase | Monocarboxylic acid amide + H2O <=> NH3 + Carboxylic acid | cytosol | 3.5.1.4 | lagg:B0E33_10030 | -
rxn03372_c: ATP:adenylylsulfate 3'-phosphotransferase | Adenylylselenate + ATP <=> 3'-Phosphoadenylylselenate + ADP + H+ | cytosol | 2.7.1.25 | rpa:RPA0753 or bbt:BBta_6984 or cad:Curi_c25190 or fer:FNB15_04195 or geo:Geob_1441 or aar:Acear_1950 | -
rxn38078_c: Dihydrolipoamide Dehydrogenase | Dihydrolipoamide + NAD <=> NADH + H+ + Lipoamide | cytosol | 1.8.1.4 | peo:AS203_07195 | -
rxn30541_c: 3-Methyl-2-Oxobutanoate:Lipoamide Oxidoreductase(Decarboxylating And Acceptor-2-Methylpropanoylating) | 3-Methyl-2-oxobutanoate + Lipoamide + H+ => S-(2-Methylpropionyl)-dihydrolipoamide + CO2 | cytosol | 1.2.4.4 | stq:Spith_2022 | -
rxn31250_c: 2-oxoisovalerate dehydrogenase, putative / 3-methyl-2-oxobutanoate dehydrogenase, putative / branched-chain alpha-keto acid dehydrogenase E1 alpha subunit, putative | 2-Oxo-3-methylvalerate + H+ + Lipoamide <=> S-(2-Methylbutanoyl)-dihydrolipoamide + CO2 | cytosol | 1.2.4.4 | stq:Spith_2022 | -
rxn11663_c: 4-(phosphonooxy)threonine:NAD oxidoreductase | NAD + 4-(Phosphonooxy)-threonine => NADH + CO2 + 3-Amino-2-oxopropyl phosphate | cytosol | 1.1.1.262 | pro:HMPREF0669_00511 or rhj:HZY79_12550 | -
rxn32605_c: dTDPglucose 4-epimerase | dTDPglucose <=> dTDP-galactose | cytosol | 5.1.3.2 | pje:CRM71_10845 or pet:PEIBARAKI_6734 | -
rxn31408_c: Hydrogen Sulfide Nadp Oxidoreductase | 3 H2O + NADP + H2S <=> NADPH + 5 H+ + Sulfite | cytosol | - | rpc:RPC_0660 or caa:Caka_0349 | -
rxn33241_c: O3-Acetyl-L-serine acetate-lyase (adding hydrogen sulfide) | H2S2O3 + O-Acetyl-L-serine + trdrd <=> Sulfite + trdox + Acetate + H+ + L-Cysteine | cytosol | 2.5.1.47, 2.5.1.49 | pfla:Pflav_073950 or peo:AS203_01370 | -
rxn16317_c: acetate:[acyl-carrier-protein] ligase (AMP-forming) | ATP + Acetate + ACP <=> PPi + AMP + H+ + Acetyl-ACP | cytosol | 6.2.1.35 | - | -
rxn00924_c: Phenyl Acetate Acetylhydrolase | Acetate + H+ + Phenol <=> PACT + H2O | cytosol | 3.1.1.2 | - | -
rxn00087_c: NADPH:CoA-glutathione oxidoreductase | 2 L-Cysteine + NADP <=> L-Cystine + NADPH + H+ | cytosol | 1.8.1.10 | - | -
rxn06648_c: 2'-Deoxyribonucleoside Triphosphate:Oxydized-Thioredoxin 2'-Oxidoreductase | 2'-Deoxyribonucleoside triphosphate + H2O + trdox <=> Ribonucleoside triphosphate + trdrd | cytosol | 1.17.4.2 | cfm:BJL90_04050 | -
rxn31476_c: R05617_c | 14 Farnesylfarnesylgeraniol + 37 1-4-Dihydroxy-2-naphthoate <=> 47 2dmmq7 + 27 CO2 + 14 PPi + 135 H+ | cytosol | - | peo:AS203_09335 | -
rxn14132_c: [enzyme]-S-sulfanylcysteine:tRNA-uridine sulfurtransferase(ATP-hydrolysing) | tRNA uridine + C15812 + ATP <=> tRNA containing s2U + C15811 + PPi + AMP | cytosol | 2.8.1.4 | pgn:PGN_0366 | -
rxn34775_c: Melibiose Galactohydrolase (Glc-A) | H2O + Melibiose <=> Galactose + ALPHA-D-GLUCOSE | cytosol | - | rdp:RD2015_1133 or alq:C7Y71_002135 | -
rxn29965_c: B-Galactosidase | D-Glucose + Galactose => LACT + H2O | cytosol | 3.2.1.108, 3.2.1.23 | lrs:PX52LOC_03356 or pmz:HMPREF0659_A7183 or gma:AciX8_3725 or peo:AS203_11800 or alus:STSP2_02529 or peo:AS203_11260 | -
rxn16788_c: 4-O-beta-D-mannopyranosyl-D-glucopyranose:phosphate alpha-D-mannosyltransferase | D-Mannose1-phosphate + ALPHA-D-GLUCOSE => (Glc)1 (Man)1 + Phosphate | cytosol | 2.4.1.281 | arac:E0W69_014615 | -
rxn37889_c: 1.3.1.10-RXN | Acyl-[acyl-carrier protein] + NADP <=> trans-2,3-Dehydroacyl-[acyl-carrier protein] + NADPH + H+ | cytosol | 1.3.1.10, 1.3.1.104, 1.3.1.39 | pdn:HMPREF9137_0362 | -
rxn33884_c: Cytochrome C Oxidase | 4 Cytochrome c2+ + O2 + 4 H+ <=> 4 Cytochrome c3+ + 2 H2O | cytosol | 1.7.2.1, 1.9.3.1 | bxb:DR64_1849 or hhy:Halhy_4875 | -
rxn15882_c: ATP:N-acetyl-D-glucosamine 1-phosphotransferase | ATP + N-Acetyl-beta-D-glucosamine <=> 2-acetamido-2-deoxy-1-O-phosphonato-alpha-D-glucopyranose + ADP + H+ | cytosol | 2.7.1.162 | six:BSY16_3135 or peo:AS203_04965 | -
rxn15880_c: ATP:N-acetyl-D-hexosamine 1-phosphotransferase | N-Acetyl-D-hexosamine + ATP <=> 2-acetamido-2-deoxy-1-O-phosphonato-alpha-D-glucopyranose + ADP + H+ | cytosol | 2.7.1.162 | ahe:Arch_0012 | -
rxn32425_c: Cyanoglycoside glucohydrolase | Cyanoglycoside + H2O <=> Cyanohydrin + D-Glucose | cytosol | 3.2.1.21 | peo:AS203_10110 or bfr:BF0940 | -
rxn03264_c: Atp:L-Selenomethione S-Adenosyltransferase | H2O + ATP + Selenomethionine <=> Se-Adenosylselenomethionine + Phosphate + PPi + H+ | cytosol | 2.5.1.6 | peo:AS203_12145 | -
rxn01684_c: Purine-Nucleoside:Phosphate Ribosyltransferase | Purine + Ribose 1-phosphate => Nebularine + Phosphate | cytosol | 2.4.2.1 | peo:AS203_02085 | -
rxn06741_c: Udp-N-Acetyl-D-Galactosamine:D-Glucuronyl-N-Acetyl-1,3-Beta-D-Galactosaminylproteoglycan Beta-1,4-N-Acetylgalactosaminyltransferase | D-Glucuronyl-N-acetyl-1,3-beta-D-galactosaminylproteoglycan + UDP-N-acetyl-D-galactosamine <=> N-Acetyl-beta-D-galactosaminyl-1,4-beta-D-glucuronyl-N-acetyl-1,3- beta-D-galactosaminylproteoglycan + UDP | cytosol | 2.4.1.175 | this:HZT40_01845 or ag:BAC00523 or cph:Cpha266_2341 | -
rxn31394_c: Udp Glucose Nad 6 Oxidoreductase | H2O + NAD + UDP-glucose => NADH + 4 H+ + UDPglucuronate | cytosol | - | bxy:BXY_03150 | -
rxn07241_c: Alpha-D-Glucuronate:N-Acetyl-Beta-D-Galactosaminyl-(1->4)-Beta-D-Glucuronosyl-Proteoglycan 3-Beta-Glucuronosyltransferase | N-Acetyl-beta-D-galactosaminyl-(1->4)-beta-D- glucuronosylproteoglycan + UDPglucuronate <=> beta-D-Glucuronosyl-(1->3)-N-acetyl-beta-D-galactosaminyl-(1->4)- beta-D-glucuronosylproteoglycan + UDP | cytosol | 2.4.1.226 | this:HZT40_01845 or ag:BAC00523 or cph:Cpha266_2341 | -
rxn06485_c: tRNA-guanine:queuine tRNA-ribosyltransferase | Base Q + tRNA guanine <=> tRNA queuine + Guanine | cytosol | 2.4.2.29 | pfus:ADJ77_02945 or psf:PSE_3210 | -
rxn33497_c: Fructokinase | ATP + D-Fructose <=> ADP + H+ + D-fructose-6-phosphate | cytosol | 2.7.1.1, 2.7.1.4 | pfus:ADJ77_05985 | -
rxn16520_c: UDP-N-acetyl-D-glucosamine:protein-O-beta-N-acetyl-D-glucosaminyl transferase | [Protein]-L-serine + UDP-N-acetylglucosamine <=> [Protein]-3-O-(N-acetyl-D-glucosaminyl)-L-serine + UDP | cytosol | 2.4.1.255 | mfn:Ga0123462_2130 or mana:MAMMFC1_02625 | -
rxn31437_c: Nicotinate Nucleotide Pyrophosphate Phosphoribosyltransferase Carboxylating | 3 Quinolinate + H+ + 5 PRPP => 13 CO + 6 PPi + 3 Nicotinate ribonucleotide | cytosol | - | pdn:HMPREF9137_0206 | -
rxn06429_c: NADH:(quinone-acceptor) oxidoreductase | Vitamin K + NADH + H+ <=> Reduced Vitamin K + NAD | cytosol | 1.6.5.2 | dml:Dmul_08400 | -
rxn16485_c: UDP-glucose:ditrans,octacis-undecaprenyl-phosphate glucose phosphotransferase | (2Z,6Z,10Z,14Z,18Z,22Z,26Z,30Z,34E,38E)-3,7,11,15,19,23,27,31,35,39,43-undecamethyltetratetraconta-2,6,10,14,18,22,26,30,34,38,42-undecaen-1-yl phosphate + UDP-glucose <=> alpha-D-Glucopyranosyl-diphospho-ditrans,octacis-undecaprenol + UMP | cytosol | 2.7.8.31 | agv:OJF2_64560 | -
rxn30070_c: UDP-sugar hydrolase | H2O + UDP-2,3-bis(3-hydroxytetradecanoyl)glucosamine <=> 2,3-Bis(3-hydroxytetradecanoyl)-beta-D-glucosaminyl 1-phosphate + H+ + UMP | cytosol | - | - | -
rxn30036_c: Lipid A disaccaride synthase | 2,3-Bis(3-hydroxytetradecanoyl)-beta-D-glucosaminyl 1-phosphate + UDP-2,3-bis(3-hydroxytetradecanoyl)glucosamine <=> UDP + H+ + Lipid A disaccharide | cytosol | 2.4.1.182 | - | -
rxn35355_c: Glucose 6-Phosphate Dehydrogenase (G6P-A) | NADP + 6-O-phosphonato-alpha-D-glucopyranose <=> NADPH + H+ + 6-phospho-D-glucono-1-5-lactone | cytosol | 1.1.1.49 | bcae:A4V03_07030 | -
rxn10281_c: myristoyl-UDP-glucosyltransferase (monoglucosyl) | 1,2-Diacyl-sn-glycerol ditetradecanoyl + UDP-glucose <=> Monoglucosyl-1,2 dimyristoylglycerol + UDP | cytosol | - | - | -
rxn10272_c: myristoyl-UDP-glucosyltransferase (diglucosyl) | UDP-glucose + Monoglucosyl-1,2 dimyristoylglycerol <=> Diglucosyl-1,2 dimyristoylglycerol + UDP | cytosol | - | - | -
lipid_rxn: Lipid composition | 0.005 Diglucosyl-1,2 dipalmitoylglycerol + 0.005 Monoglucosyl-1,2 dipalmitoylglycerol + 0.005 Phosphatidylglycerophosphate ditetradecanoyl + 0.005 Phosphatidylglycerophosphate dihexadecanoyl + 0.005 Phosphatidylglycerol dioctadecanoyl + 0.005 Diglucosyl-1,2 dimyristoylglycerol + 0.005 Monoglucosyl-1,2 dimyristoylglycerol => Lipid | cytosol | - | - | -
rxn17091_c: 4-Hydroxybenzoate,Nad(P)H:Oxygen Oxidoreductase (1-Hydroxylating, Decarboxylating) | NADH-P-OR-NOP + O2 + 2 H+ + 4-Hydroxybenzoate <=> Quinol + NAD(P)+ + H2O + CO2 | cytosol | 1.14.13.64 | - | -
rxn18920_c: 4-Aminobenzoate Hydroxylase | O2 + 2 H+ + ABEE + NADH-P-OR-NOP <=> H2O + CO2 + p-Aminophenol + NAD(P)+ | cytosol | 1.14.13.27 | - | -
rxn20769_c: Nitric Oxide,Nad(P)H:Oxygen Oxidoreductase | 2 O2 + 2 NO + NADH-P-OR-NOP <=> H+ + 2 Nitrate + NAD(P)+ | cytosol | 1.14.12.17 | - | -
rxn16597_c: Nitrite:Nitrite Oxidoreductase | 3 Nitrite <=> Nitrate + H2O + H+ + 2 NO | cytosol | 1.7.6.1 | - | -
rxn40643_c | 4 O2 + 2 L-Arginine + 4 H+ + 3 Reduced-flavodoxins <=> 4 H2O + 2 Citrulline + 2 NO + 3 Oxidized-flavodoxins | cytosol | 1.14.14.47 | - | -
rxn09104_c: phosphatidylglycerol phosphate phosphatase (n-C16:0) | Phosphatidylglycerophosphate dihexadecanoyl + H2O <=> Phosphatidylglycerol dihexadecanoyl + Phosphate + H+ | cytosol | 3.1.3.27 | - | -
rxn09161_c: Phospholipase A2 (phosphatidylglycerol, n-C16:0) (periplasm) | H2O + Phosphatidylglycerol dihexadecanoyl <=> 1-Acyl-sn-glycero-3-phosphoglycerol hexadecanoyl + H+ + Palmitate | cytosol | 3.1.1.4 | - | -
rxn13698_c: Fatty acid oxidation (hexadecanoate:ubiquinone) | 7 H2O + ATP + 7 NAD + 8 CoA + Palmitate + 7 Ubiquinone-8 <=> 7 Ubiquinol-8 + 7 NADH + PPi + AMP + 8 Acetyl-CoA + 8 H+ | cytosol | - | - | -
rxn09471_c: Fatty acid oxidation (double bond on odd num. carbon), peroxisomal | Tetradecenoyl-CoA + 6 H2O + 6 NAD + 5 O2 + 6 CoA <=> 6 NADH + 7 Acetyl-CoA + 5 H2O2 + 7 H+ | cytosol | - | - | -
cofactor_rxn: Cofactor Pool | 0.005 Na+ + 0.005 Ca2+ + 0.005 K+ + 0.005 Cl- + 0.005 BIOT + 0.005 PAN + 0.005 Pyridoxol + 0.005 Folate + 0.005 Nicotinamide + 0.005 ABEE + 0.005 Riboflavin + 0.005 Thiamin + 0.005 Co2+ + 0.005 Mn2+ + 0.005 Mg + 0.005 Fe2+ + 0.005 Acetyl-CoA + 0.0005 CoA + 0.0005 FAD + 0.005 NAD + 0.005 NADH + 0.005 NADP + 0.005 NADPH + 0.005 ATP + 0.005 ADP + 0.5 Phosphate + 0.005 PPi + 0.005 GTP + 0.005 GDP => Cofactor Pool | cytosol | - | - | -
rxn10643_c: Fatty acid oxidation (octadecenoate) | 8 H2O + ATP + 8 NAD + 9 CoA + 7 FAD + octadecenoate <=> 8 NADH + PPi + AMP + 9 Acetyl-CoA + 9 H+ + 7 FADH2 | cytosol | - | - | -
rxn33990_c: Lumped Ornithine Synthesis | H2O + ATP + NADPH + Acetyl-CoA + 2 L-Glutamate => NADP + ADP + Phosphate + CoA + 2-Oxoglutarate + Acetate + 2,5-Diaminopentanoate | cytosol | 1.2.1.38, 2.3.1.11, 2.6.1.11 | - | -
rxn30043_c: ornithine carbamoyltransferase | 2,5-Diaminopentanoate + Carbamoylphosphate => Citrulline + Phosphate + H+ | cytosol | 2.1.3.3 | - | -
rxn09463_c: fatty acid oxidation (tetradecansoyl-CoA), peroxisomal | 3 H2O + 3 NAD + 3 O2 + 3 CoA + Lignoceroyl-CoA <=> 3 NADH + 3 Acetyl-CoA + 3 H2O2 + 3 H+ + strcoa | cytosol | - | - | -
rxn08813_c: Lysophospholipase L1 (2-acylglycerophosphoglycerol, n-C16:0) (periplasm) | 1-Acyl-sn-glycero-3-phosphoglycerol hexadecanoyl + H2O <=> H+ + Palmitate + Glycerophosphoglycerol | cytosol | 3.1.1.5 | - | -
rxn08850_c: Lysophospholipase L2 (2-acylglycerophosphoglycerol, n-C18:0) | H2O + 2-Acyl-sn-glycero-3-phosphoglycerol octadecanoyl <=> H+ + ocdca + Glycerophosphoglycerol | cytosol | 3.1.1.5 | - | -
rxn09142_c: Phospholipase A1 (phosphatidylglycerol, n-C18:0) (periplasm) | Phosphatidylglycerol dioctadecanoyl + H2O <=> ocdca + 2-Acyl-sn-glycero-3-phosphoglycerol octadecanoyl + H+ | cytosol | 3.1.1.32 | - | -
dna_rxn: DNA replication | dATP + 0.5 dCTP + TTP + 0.5 dGTP + 4 ATP + H2O => DNA replication + 4 ADP + 4 Phosphate + PPi | cytosol | - | - | -
rxn12868_c: Biotin synthase | Dethiobiotin + H2O + ATP + 2 NAD + H2S => 2 NADH + PPi + AMP + 3 H+ + BIOT | cytosol | - | - | -
rxn08532_c: Fructoselysine Kinase | fructoselysine + ATP <=> fructoselysine Phosphate + ADP | cytosol | - | - | -
rxn08530_c: Fructoselysine phosphate deglycase | fructoselysine Phosphate + H2O <=> L-Lysine + H+ + D-glucose-6-phosphate | cytosol | - | - | -
rxn09109_c: Phosphatidylglycerol synthase (n-C14:0) | CDP-1,2-ditetradecanoylglycerol + Glycerol-3-phosphate <=> Phosphatidylglycerophosphate ditetradecanoyl + CMP | cytosol | 2.7.8.5 | - | -
rxn21132_c: AcylCarrierProteinSynthase | H2O + CoA => Adenosine 3-5-bisphosphate + 2 H+ + Phosphopantetheine | cytosol | - | - | -
rxn32810_c: 3'(2'),5'-BISPHOSPHATE-NUCLEOTIDASE-RXN | Adenosine 3-5-bisphosphate + H2O => Phosphate + AMP | cytosol | 3.1.3.7 | dat:HRM2_10850 or peo:AS203_08690 or kst:KSMBR1_2007 | -
rxn36497_c: Aldehyde Dehydrogenase [Nad(P)+] | NADH + octanoate => alpha-Tolualdehyde + H2O + NAD + 6 H+ | cytosol | 1.2.1.3, 1.2.1.5 | - | -
rxn08295_c: diacylglycerol kinase (n-C14:0) | ATP + 1,2-Diacyl-sn-glycerol ditetradecanoyl <=> 1,2-ditetradecanoyl-sn-glycerol 3-phosphate + ADP | cytosol | 2.7.1.107 | - | -
rxn08200_c: CDP-Diacylglycerol pyrophostatase (n-C14:0) | CDP-1,2-ditetradecanoylglycerol + H2O <=> CMP + H+ + 1,2-ditetradecanoyl-sn-glycerol 3-phosphate | cytosol | 3.6.1.26 | - | -
rxn08084_c: 1-tetradecanoyl-sn-glycerol 3-phosphate O-acyltransferase (n-C14:0) | 1-tetradecanoyl-sn-glycerol 3-phosphate + H+ + Myristoyl-ACP <=> 1,2-ditetradecanoyl-sn-glycerol 3-phosphate + ACP | cytosol | 2.3.1.51 | - | -
rxn08018_c: acyl-[acyl-carrier-protein] synthetase  (n-C18:1) | octadecenoate + ATP + ACP <=> Octadecenoyl-ACP + PPi + AMP + 2 H+ | cytosol | 6.2.1.20 | - | -
rxn10101_c: Fatty acid biosynthesis (n-C18:1) | 15 NADPH + 14 H+ + Acetoacetyl-ACP + 7 Malonyl-acyl-carrierprotein- <=> 8 H2O + 15 NADP + 7 CO2 + 7 ACP + Octadecenoyl-ACP | cytosol | - | - | -
rxn34848_c: 1-Hexadecanoyl-Sn-Glycerol 3-Phosphate O-Acyltransferase (N-C16:0) (Acp Substrate) | H+ + Palmitoyl-ACP + 1-hexadecanoyl-sn-glycerol 3-phosphate <=> 1,2-dihexadecanoyl-sn-glycerol 3-phosphate + ACP | cytosol | 2.3.1.51 | - | -
rxn08547_c: glycerol-3-phosphate acyltransferase (C14:0) | Glycerol-3-phosphate + Myristoyl-ACP <=> ACP + 1-tetradecanoyl-sn-glycerol 3-phosphate | cytosol | 2.3.1.15 | - | -
rxn08297_c: diacylglycerol kinase (n-C16:0) | ATP + 1,2-Diacyl-sn-glycerol dihexadecanoyl <=> ADP + 1,2-dihexadecanoyl-sn-glycerol 3-phosphate | cytosol | 2.7.1.107 | - | -
rna_rxn: RNA transcription | 0.5 CTP + 0.5 UTP + 2 ATP + 0.5 GTP + H2O => RNA transcription + 2 ADP + 2 Phosphate + PPi | cytosol | - | - | -
rxn10088_c: Lipopolysaccharide synthesis (Ecoli) | 2 UDP-glucose + 4 H+ + 2 CDPethanolamine + 3 CMP-KDO + kdo2-lipid a + 3 ADP-L-glycero-D-manno-heptose <=> lipopolysaccharide (Ecoli) + 3 ADP + 2 UDP + 3 CMP + 2 CDP | cytosol | - | - | -
GmNeg_cellwall: Gram negative cell wall biosynthesis | 0.05 generic peptidoglycan (mass) + 2 lipopolysaccharide (Ecoli) => Cell Wall polymer | cytosol | - | - | -
rxn10202_c: Glycerol-3-Phosphate: Acyl-Coa Acyltransferase (16:0) | H+ + Glycerol-3-phosphate + Palmitoyl-CoA <=> 1-hexadecanoyl-sn-glycerol 3-phosphate + CoA | cytosol | 2.3.1.15 | - | -
peptidoglycan_rxn: Peptidoglycan synthesis | Undecaprenyl-diphospho-N-acetylmuramoyl-(N-acetylglucosamine)-L-alanyl-gamma-D-glutamyl-L-lysyl-D-alanyl-D-alanine + Undecaprenyl-diphospho-N-acetylmuramoyl--N-acetylglucosamine-L-ala-D-glu-meso-2-6-diaminopimeloyl-D-ala-D-ala + 4 ATP + H2O => generic peptidoglycan (mass) + Bactoprenyl diphosphate + 0.5 D-Alanine + 4 ADP + 4 Phosphate | cytosol | - | - | -
rxn09359_c: UDP-N-acetylmuramoyl-L-alanyl-D-gamma-glutamyl-meso-2,6-diaminopimelate-D-alanine L,D-carboxypeptidase | UDP-N-acetylmuramoyl-L-alanyl-D-gamma-glutamyl-meso-2,6-diaminopimelate-D-alanine + H2O <=> D-Alanine + UDP-N-acetylmuramoyl-L-alanyl-D-gamma-glutamyl-meso-2-6-diaminopimelate | cytosol | - | - | -
rxn30323_c: undecaprenyl-diphosphate synthase | (E,E,E,E,E,E,E,Z,Z) Decaprenyl diphosphate + Isopentenyldiphosphate <=> PPi + H+ + Bactoprenyl diphosphate | cytosol | - | - | -
GmPos_cellwall: Gram positive cell wall biosynthesis | 0.05 Teichoic acid + 1.5 generic peptidoglycan (mass) => Cell Wall polymer | cytosol | - | - | -
rxn23024_c: Pyridoxal 5'-Phosphate Synthase (Glutamine Hydrolyzing) | NH3 + ribose-5-phosphate + Glyceraldehyde3-phosphate => 4 H2O + Phosphate + Pyridoxal phosphate + H+ | cytosol | 4.3.3.6 | - | -
rxn09360_c: UDP-N-acetylmuramate:L-alanyl-gamma-D-glutamyl-meso-diaminopimelate-D-alanine ligase | ATP + UDP-MurNAc + L-alanine-D-glutamate-meso-2,6-diaminoheptanedioate-D-alanine <=> ADP + Phosphate + H+ + UDP-N-acetylmuramoyl-L-alanyl-D-gamma-glutamyl-meso-2,6-diaminopimelate-D-alanine | cytosol | - | - | -
rxn09446_c: fatty-acid--CoA ligase (n-C24:0), peroxisomal | ATP + CoA + tetracosanoate => Lignoceroyl-CoA + PPi + AMP + H+ | cytosol | - | - | -
rxn44864_c | L-Tyrosine <=> Phenol + Dehydroalanine | cytosol | - | - | -
rxn48197_c | O2 + Phenol + FADH2 => H2O + FAD + Catechol | cytosol | 1.14.14.20 | - | -
teichoicacid_rxn: Teichoic acid biosynthesis | N-Acetyl-beta-D-mannosaminyl-1,4-N-acetyl-D- glucosaminyldiphosphoundecaprenol + CDPglycerol => Teichoic acid + CMP | cytosol | - | - | -
rxn08133_c: aminopeptidase (pro-gly) | L-Prolinylglycine + H2O => Glycine + 2 H+ + L-Proline | cytosol | 3.4.11.2 | - | -
rxn10280_c: palmitoyl-UDP-glucosyltransferase (monoglucosyl) | 1,2-Diacyl-sn-glycerol dihexadecanoyl + UDP-glucose <=> UDP + Monoglucosyl-1,2 dipalmitoylglycerol | cytosol | - | - | -
rxn10271_c: palmitoyl-UDP-glucosyltransferase (diglucosyl) | UDP-glucose + Monoglucosyl-1,2 dipalmitoylglycerol <=> UDP + Diglucosyl-1,2 dipalmitoylglycerol | cytosol | - | - | -
rxn13647_c: nitrite Reductase (Ubiquinole-8, periplasm) | H+ + Nitrite + 3 Ubiquinol-8 => 2 H2O + NH3 + 3 Ubiquinone-8 | cytosol | - | - | -
rxn05028_c: (E)-Octaprenyl-Diphosphate:Isopentenyl-Diphosphate Octaprenyltranstransferase | Isopentenyldiphosphate + Farnesylfarnesylgeraniol => Solanesyl diphosphate + PPi + H+ | cytosol | 2.5.1.-, 2.5.1.84, 2.5.1.85 | - | -
rxn38904_c: OPPSYN-RXN | Isopentenyldiphosphate + Solanesyl diphosphate => (2E,6E,10E,14E,18E,22E,26E,30E,34E)-3,7,11,15,19,23,27,31,35,39-decamethyltetraconta-2,6,10,14,18,22,26,30,34,38-decaen-1-yl diphosphate + PPi + H+ | cytosol | 2.5.1.- | - | -
rxn30322_c: undecaprenyl-diphosphate synthase | Isopentenyldiphosphate + (2E,6E,10E,14E,18E,22E,26E,30E,34E)-3,7,11,15,19,23,27,31,35,39-decamethyltetraconta-2,6,10,14,18,22,26,30,34,38-decaen-1-yl diphosphate => PPi + H+ + Bactoprenyl diphosphate | cytosol | - | - | -
rxn39069_c: Decaprenyl diphosphate synthase | 7 Isopentenyldiphosphate + Farnesyldiphosphate <=> (E,E,E,E,E,E,E,Z,Z) Decaprenyl diphosphate + 7 PPi + 7 H+ | cytosol | - | - | -
rxn18910_c: Sodium Pump | H2O [extracellular] + ATP [cytosol] + 2 K+ [extracellular] + 3 Na+ [extracellular] <=> ADP [cytosol] + Phosphate [cytosol] + H+ [cytosol] + 2 K+ [cytosol] + 3 Na+ [cytosol] | several | 3.6.3.9, 7.2.2.l | - | -
rxn38902_c: NTPase | H2O + dGTP <=> ADP + Phosphate + H+ | cytosol | 3.6.1.15 | - | -
rxn11210_c: Aminotransferase | L-Phenylalanine + 3MOP <=> L-Isoleucine + Phenylpyruvate | cytosol | - | - | -
rxn44440_c | 2 O2 + L-Isoleucine + 2 Red-NADPH-Hemoprotein-Reductases <=> 3 H2O + CO2 + 2 H+ + 2 Flavin + (1E,2S)-2-methylbutanal oxime | cytosol | 1.14.14.39 | - | -
rxn47207_c | (1E,2S)-2-methylbutanal oxime + O2 + Red-NADPH-Hemoprotein-Reductases <=> 2 H2O + H+ + Flavin + (2S)-2-hydroxy-2-methylbutanenitrile | cytosol | - | - | -
rxn09180_c: protoporphyrinogen oxidase (anaerobic) | 3 Fumarate + ProtoporphyrinogenIX <=> 3 Succinate + Protoporphyrin | cytosol | 1.3.3.4 | - | -
rxn31420_c: Malonyl Coa 4 Coumaroyl Coa Malonyltransferase Cyclizing | 38 H+ + 31 Malonyl-CoA + 27 4-Coumaroyl-CoA <=> 58 CoA + 21 CO2 + 21 Isosalipurpol | cytosol | - | - | -